Cardiolipin Biosynthesis CL(10:0/10:0/i-17:0/i-19:0) (SMP0175808, PW177500)

Organism: Homo sapiens
Category: Metabolite Pathway / Metabolic

Reactions among these elements
1. Dihydroxyacetone phosphate + NADH => Glycerol 3-phosphate + NAD; catalysed by Glycerol-3-phosphate dehydrogenase [NAD(+)], cytoplasmic (GPD1)
2. Decanoyl-CoA + Glycerol 3-phosphate => Coenzyme A + LysoPA(10:0/0:0); catalysed by Glycerol-3-phosphate acyltransferase (GPAM), glycerol-3-phosphate acyltransferase
3. LysoPA(10:0/0:0) + Decanoyl-CoA => Coenzyme A + PA(10:0/10:0); catalysed by 1-Acyl-sn-glycerol-3-phosphate acyltransferase epsilon

Proteins
Glycerol-3-phosphate dehydrogenase [NAD(+)], cytoplasmic (GPD1, P21695); 1-Acyl-sn-glycerol-3-phosphate acyltransferase epsilon (AGPAT5, Q9NUQ2); Phosphatidate cytidylyltransferase 2 (CDS2, O95674); CDP-diacylglycerol--glycerol-3-phosphate 3-phosphatidyltransferase, mitochondrial (PGS1, Q32NB8); Phosphatidylglycerophosphatase and protein-tyrosine phosphatase 1 (PTPMT1, Q8WUK0); Cardiolipin synthase (CRLS1, Q9UJA2); Glycerol-3-phosphate acyltransferase

Genes in the diagram
GPAM

Metabolites
CDP-DG(10:0/10:0); CDP-DG(i-17:0/i-19:0); Coenzyme A; Cytidine monophosphate; Cytidine triphosphate; Decanoyl-CoA; Dihydroxyacetone phosphate; Glycerol 3-phosphate; Hydrogen Ion; LysoPA(10:0/0:0); NAD; NADH; PA(10:0/10:0); PG(16:0/16:0); PGP(10:0/10:0); Phosphate; Pyrophosphate; Water

Description
Cardiolipin (CL) is an important component of the inner mitochondrial membrane where it constitutes about 20% of the total lipid composition. It is essential for the optimal function of numerous enzymes that are involved in mitochondrial energy metabolism (Wikipedia). Cardiolipin biosynthesis occurs mainly in the mitochondria, but there also exists an alternative synthesis route for CDP-diacylglycerol that takes place in the endoplasmic reticulum. This second route may supplement this pathway. All membrane-localized enzymes are coloured dark green in the image. First, dihydroxyacetone phosphate (or glycerone phosphate) from glycolysis is used by the cytosolic enzyme glycerol-3-phosphate dehydrogenase [NAD(+)] to synthesize sn-glycerol 3-phosphate. Second, the mitochondrial outer membrane enzyme glycerol-3-phosphate acyltransferase esterifies an acyl-group to the sn-1 position of sn-glycerol 3-phosphate to form 1-acyl-sn-glycerol 3-phosphate (lysophosphatidic acid or LPA). Third, the enzyme 1-acyl-sn-glycerol-3-phosphate acyltransferase converts LPA into phosphatidic acid (PA or 1,2-diacyl-sn-glycerol 3-phosphate) by esterifying an acyl-group to the sn-2 position of the glycerol backbone. PA is then transferred to the inner mitochondrial membrane to continue cardiolipin synthesis. Fourth, magnesium-dependent phosphatidate cytidylyltransferase catalyzes the conversion of PA into CDP-diacylglycerol. Fifth, CDP-diacylglycerol--glycerol-3-phosphate 3-phosphatidyltransferase synthesizes phosphatidylglycerophosphate (PGP). Sixth, phosphatidylglycerophosphatase and protein-tyrosine phosphatase dephosphorylates PGP to form phosphatidylglycerol (PG). Last, cardiolipin synthase catalyzes the synthesis of cardiolipin by transferring a phosphatidyl group from a second CDP-diacylglycerol to PG. It requires a divalent metal cation cofactor.

References
PMID 16678169, PMID 21173190, PMID 22409430, PMID 16460752, PMID 24549054, PMID 7772607, PMID 14702039, PMID 17974005